# Sulfur cycle - Borrelia finlandensis
KEGG pathway bff01320
Organism: Borrelia finlandensis (Prokaryotes > Bacteria > Spirochaetota > Borreliella)
Derived from the reference map by orthology, which does not show that the pathway is active here.
Class: Pathway map

Reactions
  Links Hydrogen sulfide and Sulfur. Hydrogen sulfide + NAD+ <=> Sulfur + NADH + H+ (R10419, EC 1.8.1.18). Catalysed by CoA-dependent NAD(P)H sulfur oxidoreductase: QIA19_04205.
  Links Hydrogen sulfide and Sulfur. Hydrogen sulfide + NADP+ <=> Sulfur + NADPH + H+ (R10438, EC 1.8.1.18). Catalysed by CoA-dependent NAD(P)H sulfur oxidoreductase: QIA19_04205.

Modules complete in this genome
  Sulfur reduction, sulfur => sulfide (M00986)
